Cardiolipin Biosynthesis CL(i-12:0/14:0/i-16:0/i-17:0) (SMP0676042)

Organism: Rattus norvegicus
Category: Metabolite Pathway / Metabolic
Propagated by homology from SMP0231184

Description:
Cardiolipin (CL) is an important component of the inner mitochondrial membrane where it constitutes about 20% of the total lipid composition. It is essential for the optimal function of numerous enzymes that are involved in mitochondrial energy metabolism (Wikipedia). Cardiolipin biosynthesis occurs mainly in the mitochondria, but there also exists an alternative synthesis route for CDP-diacylglycerol that takes place in the endoplasmic reticulum. This second route may supplement this pathway. All membrane-localized enzymes are coloured dark green in the image. First, dihydroxyacetone phosphate (or glycerone phosphate) from glycolysis is used by the cytosolic enzyme glycerol-3-phosphate dehydrogenase [NAD(+)] to synthesize sn-glycerol 3-phosphate. Second, the mitochondrial outer membrane enzyme glycerol-3-phosphate acyltransferase esterifies an acyl-group to the sn-1 position of sn-glycerol 3-phosphate to form 1-acyl-sn-glycerol 3-phosphate (lysophosphatidic acid or LPA). Third, the enzyme 1-acyl-sn-glycerol-3-phosphate acyltransferase converts LPA into phosphatidic acid (PA or 1,2-diacyl-sn-glycerol 3-phosphate) by esterifying an acyl-group to the sn-2 position of the glycerol backbone. PA is then transferred to the inner mitochondrial membrane to continue cardiolipin synthesis. Fourth, magnesium-dependent phosphatidate cytidylyltransferase catalyzes the conversion of PA into CDP-diacylglycerol. Fifth, CDP-diacylglycerol--glycerol-3-phosphate 3-phosphatidyltransferase synthesizes phosphatidylglycerophosphate (PGP). Sixth, phosphatidylglycerophosphatase and protein-tyrosine phosphatase dephosphorylates PGP to form phosphatidylglycerol (PG). Last, cardiolipin synthase catalyzes the synthesis of cardiolipin by transferring a phosphatidyl group from a second CDP-diacylglycerol to PG. It requires a divalent metal cation cofactor.

References:
PMID 15057822, PMID 22673903, PMID 15489334, PMID 15632090